Lactobacillus farciminis KCTC 3681 (Tjmoutinho/Lactobacillus): Fatty acid biosynthesis
Organism: Companilactobacillus farciminis KCTC 3681 = DSM 20184
3 reactions and 4 genes.
The model file names no subsystems; reactions are grouped by the subsystem or pathway that their identifiers have in BiGG, VMH, KEGG or MetaCyc, so a group may be only a fragment of its pathway.

- CoA + H+ + hexadecanoyl-acp ⇌ Palmitoyl-CoA + ACP in the cytosol. [Acyl-carrier-protein] acetyltransferase, encoded by 936140_._3_._peg_._1959.
- H+ + Malonyl-CoA + ACP ⇌ CoA + Malonyl-acyl-carrierprotein- in the cytosol. Malonyl-CoA:[acyl-carrier-protein] S-malonyltransferase (EC 2.3.1.39, 2.3.1.85, 2.3.1.86), encoded by 936140_._3_._peg_._1959.
- ATP + CoA + Palmitate → PPi + AMP + H+ + Palmitoyl-CoA in the cytosol. Palmitate:CoA ligase (AMP-forming) (EC 6.2.1.3), encoded by 936140_._3_._peg_._2337 or 936140_._3_._peg_._2418 or 936140_._3_._peg_._2425.

Genes: 936140_._3_._peg_._1959, 936140_._3_._peg_._2337, 936140_._3_._peg_._2418, 936140_._3_._peg_._2425